A KEGG organism pathway
Organism: Listeria monocytogenes 08-5578 (serotype 1/2a) (Prokaryotes > Bacteria > Bacilli > Listeria)
Projected from a reference pathway through KEGG orthologs, so not all of it need apply to this organism.

Reactions:
3-Oxohexanoyl-CoA <=> Butanoyl-CoA + Acetyl-CoA. Acetyl-CoA + Butanoyl-CoA <=> CoA + 3-Oxohexanoyl-CoA (R01177, EC 2.3.1.9). Catalysed by acetyl-CoA C-acetyltransferase: LM5578_1555.
Acetoacetyl-CoA <=> Acetyl-CoA. 2 Acetyl-CoA <=> CoA + Acetoacetyl-CoA (R00238, EC 2.3.1.9). Catalysed by acetyl-CoA C-acetyltransferase: LM5578_1555.
Primary alcohol <=> Aldehyde. Primary alcohol + NAD+ <=> Aldehyde + NADH + H+ (R00623, EC 1.1.1.1). Catalysed by acetaldehyde dehydrogenase / alcohol dehydrogenase: LM5578_1781.

Compounds on the reference map, across all species:
CoA; Acetyl-CoA; Aldehyde; Butanoyl-CoA; Palmitoyl-CoA; Fatty acid; Primary alcohol; Acyl-carrier protein; Hexadecanoic acid; Acetoacetyl-CoA; Reduced rubredoxin; Oxidized rubredoxin; Glutarate; Hexadecanal; Glutaryl-CoA; Long-chain fatty acid; 1-Hexadecanol; Crotonoyl-CoA; (S)-3-Hydroxybutanoyl-CoA; Alkane; Lauroyl-CoA; Octanoyl-CoA; Tetradecanoyl-CoA; L-Palmitoylcarnitine; 2-trans-Dodecenoyl-CoA; omega-Hydroxy fatty acid; (R)-3-Hydroxybutanoyl-CoA; alpha-Hydroxy fatty acid; (S)-3-Hydroxyhexadecanoyl-CoA; 3-Oxopalmitoyl-CoA; (S)-3-Hydroxytetradecanoyl-CoA; 3-Oxotetradecanoyl-CoA; (S)-3-Hydroxydodecanoyl-CoA; 3-Oxododecanoyl-CoA; (S)-Hydroxydecanoyl-CoA; 3-Oxodecanoyl-CoA; (S)-3-Hydroxyoctanoyl-CoA; 3-Oxooctanoyl-CoA; (S)-Hydroxyhexanoyl-CoA; 3-Oxohexanoyl-CoA; Hexanoyl-CoA; trans-Hex-2-enoyl-CoA; trans-Hexadec-2-enoyl-CoA; trans-Tetradec-2-enoyl-CoA; Decanoyl-CoA; trans-Dec-2-enoyl-CoA; trans-Oct-2-enoyl-CoA; trans,cis-Lauro-2,6-dienoyl-CoA; cis,cis-3,6-Dodecadienoyl-CoA; Long-chain acyl-[acyl-carrier protein]

Name of this pathway: Fatty acid degradation - Listeria monocytogenes 08-5578 (serotype 1/2a)
KEGG pathway lmn00071
Class: Metabolism > Lipid metabolism

Related pathways:
Citrate cycle (TCA cycle); Fatty acid biosynthesis; Glycerolipid metabolism; Glyoxylate and dicarboxylate metabolism; Butanoate metabolism
